output_orthofinder_from_LF82 (PaulineGHG/aucomana), a genome-scale metabolic model of an organism or community that the file does not name: subsystems with one or two reactions (part 2 of 5)

glycine betaine biosynthesis III (plants)
1. Betaine aldehyde dehydrogenase
   betaine aldehyde + H2O + NAD+ ⇌ 2 H+ + glycine betaine + NADH  (cytosol)
   Genes: ECIAI1_4574 and ECIAI1_0309

choline degradation IV
1. Betaine aldehyde dehydrogenase
   betaine aldehyde + H2O + NAD+ ⇌ 2 H+ + glycine betaine + NADH  (cytosol)
   Genes: ECIAI1_4574 and ECIAI1_0309

choline degradation I
1. Betaine aldehyde dehydrogenase
   betaine aldehyde + H2O + NAD+ ⇌ 2 H+ + glycine betaine + NADH  (cytosol)
   Genes: ECIAI1_4574 and ECIAI1_0309

beta-D-glucuronide and D-glucuronate degradation
1. Beta-glucuronidase
   a β-D-glucuronoside + H2O → D-glucopyranuronate + an alcohol  (cytosol)
   Genes: ECIAI1_1668
2. Uronate isomerase
   aldehydo-D-glucuronate ⇌ D-fructuronate  (cytosol)
   Genes: ECIAI1_3238

maltose degradation
1. beta-phosphoglucomutase
   β-D-glucopyranose 1-phosphate ⇌ β-D-glucose 6-phosphate  (cytosol)
   Genes: ECIAI1_1342

kojibiose degradation
1. beta-phosphoglucomutase
   β-D-glucopyranose 1-phosphate ⇌ β-D-glucose 6-phosphate  (cytosol)
   Genes: ECIAI1_1342

trehalose degradation IV
1. beta-phosphoglucomutase
   β-D-glucopyranose 1-phosphate ⇌ β-D-glucose 6-phosphate  (cytosol)
   Genes: ECIAI1_1342
2. glucokinase
   D-glucopyranose + ATP → D-glucopyranose 6-phosphate + ADP + H+  (cytosol)
   Genes: ECIAI1_2454

trehalose degradation III
1. beta-phosphoglucomutase
   β-D-glucopyranose 1-phosphate ⇌ β-D-glucose 6-phosphate  (cytosol)
   Genes: ECIAI1_1342

biotin-carboxyl carrier protein assembly
1. biotin carboxylase
   a [biotin carboxyl-carrier-protein dimer]-N6-biotinyl-L-lysine + hydrogencarbonate + ATP → phosphate + a [carboxyl-carrier protein dimer]-N6-carboxybiotinyl-L-lysine + ADP + H+  (cytosol)
   Genes: ECIAI1_3399
2. acetyl-coenzyme A carboxylase carboxyl transferase
   acetyl-CoA + a [carboxyl-carrier protein dimer]-N6-carboxybiotinyl-L-lysine → malonyl-CoA + a [biotin carboxyl-carrier-protein dimer]-N6-biotinyl-L-lysine  (cytosol)
   Genes: (ECIAI1_2393) or (ECIAI1_0185) or (ECIAI1_3399)

L-isoleucine biosynthesis V
1. Branched-chain-amino-acid aminotransferase
   L-isoleucine + 2-oxoglutarate ⇌ L-glutamate + (3S)-3-methyl-2-oxopentanoate  (cytosol)
   Genes: ECIAI1_3957
2. acetyl-coenzyme A synthetase
   ATP + 2-methylbutanoate + CoA → diphosphate + AMP + (2S)-2-methylbutanoyl-CoA  (cytosol)
   Genes: ECIAI1_4302

L-isoleucine biosynthesis II
1. Branched-chain-amino-acid aminotransferase
   L-isoleucine + 2-oxoglutarate ⇌ L-glutamate + (3S)-3-methyl-2-oxopentanoate  (cytosol)
   Genes: ECIAI1_3957
2. 2,3-Dihydroxy-3-methylvalerate dehydratase
   (R)-2,3-dihydroxy-3-methylpentanoate → H2O + (3S)-3-methyl-2-oxopentanoate  (cytosol)
   Genes: ECIAI1_3958

PWY-8184
1. Branched-chain-amino-acid aminotransferase
   L-isoleucine + 2-oxoglutarate ⇌ L-glutamate + (3S)-3-methyl-2-oxopentanoate  (cytosol)
   Genes: ECIAI1_3957

anteiso-branched-chain fatty acid biosynthesis
1. Branched-chain-amino-acid aminotransferase
   L-isoleucine + 2-oxoglutarate ⇌ L-glutamate + (3S)-3-methyl-2-oxopentanoate  (cytosol)
   Genes: ECIAI1_3957

L-isoleucine degradation II
1. Branched-chain-amino-acid aminotransferase
   L-isoleucine + 2-oxoglutarate ⇌ L-glutamate + (3S)-3-methyl-2-oxopentanoate  (cytosol)
   Genes: ECIAI1_3957

L-isoleucine degradation I
1. Branched-chain-amino-acid aminotransferase
   L-isoleucine + 2-oxoglutarate ⇌ L-glutamate + (3S)-3-methyl-2-oxopentanoate  (cytosol)
   Genes: ECIAI1_3957

L-leucine degradation III
1. Branched-chain-amino-acid aminotransferase
   L-leucine + 2-oxoglutarate ⇌ L-glutamate + 4-methyl-2-oxopentanoate  (cytosol)
   Genes: ECIAI1_3957

L-leucine degradation IV (Stickland reaction)
1. Branched-chain-amino-acid aminotransferase
   L-leucine + 2-oxoglutarate ⇌ L-glutamate + 4-methyl-2-oxopentanoate  (cytosol)
   Genes: ECIAI1_3957

odd iso-branched-chain fatty acid biosynthesis
1. Branched-chain-amino-acid aminotransferase
   L-leucine + 2-oxoglutarate ⇌ L-glutamate + 4-methyl-2-oxopentanoate  (cytosol)
   Genes: ECIAI1_3957

L-leucine degradation I
1. Branched-chain-amino-acid aminotransferase
   L-leucine + 2-oxoglutarate ⇌ L-glutamate + 4-methyl-2-oxopentanoate  (cytosol)
   Genes: ECIAI1_3957

L-leucine degradation V (oxidative Stickland reaction)
1. Branched-chain-amino-acid aminotransferase
   L-leucine + 2-oxoglutarate ⇌ L-glutamate + 4-methyl-2-oxopentanoate  (cytosol)
   Genes: ECIAI1_3957

even iso-branched-chain fatty acid biosynthesis
1. Branched-chain-amino-acid aminotransferase
   L-valine + 2-oxoglutarate ⇌ L-glutamate + 3-methyl-2-oxobutanoate  (cytosol)
   Genes: ECIAI1_3957

L-alanine biosynthesis I
1. Branched-chain-amino-acid aminotransferase
   L-valine + 2-oxoglutarate ⇌ L-glutamate + 3-methyl-2-oxobutanoate  (cytosol)
   Genes: ECIAI1_3957
2. Valine--pyruvate aminotransferase
   pyruvate + L-valine ⇌ L-alanine + 3-methyl-2-oxobutanoate  (cytosol)
   Genes: ECIAI1_3739

L-valine degradation II
1. Branched-chain-amino-acid aminotransferase
   L-valine + 2-oxoglutarate ⇌ L-glutamate + 3-methyl-2-oxobutanoate  (cytosol)
   Genes: ECIAI1_3957

L-valine degradation I
1. Branched-chain-amino-acid aminotransferase
   L-valine + 2-oxoglutarate ⇌ L-glutamate + 3-methyl-2-oxobutanoate  (cytosol)
   Genes: ECIAI1_3957

L-valine degradation III (oxidative Stickland reaction)
1. Branched-chain-amino-acid aminotransferase
   L-valine + 2-oxoglutarate ⇌ L-glutamate + 3-methyl-2-oxobutanoate  (cytosol)
   Genes: ECIAI1_3957

3-chlorocatechol degradation II (ortho)
1. carboxymethylenebutenolidase
   cis-dienelactone + H2O → 2-maleylacetate + H+  (cytosol)
   Genes: ECIAI1_4025

4-chlorocatechol degradation
1. carboxymethylenebutenolidase
   cis-dienelactone + H2O → 2-maleylacetate + H+  (cytosol)
   Genes: ECIAI1_4025

superoxide radicals degradation
1. Catalase HPII
   2 hydrogen peroxide → 2 H2O + dioxygen  (cytosol)
   Genes: ECIAI1_1792
2. Superoxide dismutase [Cu-Zn]
   2 superoxide + 2 H+ → hydrogen peroxide + dioxygen  (cytosol)
   Genes: (ECIAI1_4114) or (ECIAI1_1708) or (ECIAI1_1698)

reactive oxygen species degradation
1. Catalase HPII
   2 hydrogen peroxide → 2 H2O + dioxygen  (cytosol)
   Genes: ECIAI1_1792
2. Superoxide dismutase [Cu-Zn]
   2 superoxide + 2 H+ → hydrogen peroxide + dioxygen  (cytosol)
   Genes: (ECIAI1_4114) or (ECIAI1_1708) or (ECIAI1_1698)

methanol oxidation to formaldehyde IV
1. Catalase HPII
   2 hydrogen peroxide → 2 H2O + dioxygen  (cytosol)
   Genes: ECIAI1_1792

CMP phosphorylation
1. Cytidylate kinase
   ATP + CMP ⇌ ADP + CDP  (cytosol)
   Genes: ECIAI1_0951
2. Nucleoside diphosphate kinase
   CDP + ATP → CTP + ADP  (cytosol)
   Genes: ECIAI1_2570

cellulose biosynthesis
1. Cellulose synthase catalytic subunit [UDP-forming]
   UDP-α-D-glucose + cellulose → cellulose + UDP  (cytosol)
   Genes: ECIAI1_3684

citrate degradation
1. Citrate lyase alpha chain
   a citryl-holo [citrate lyase acyl-carrier protein] → oxaloacetate + an acetyl-holo [citrate lyase acyl-carrier protein] + H+  (cytosol)
   Genes: (ECIAI1_0599) or (ECIAI1_0600) or (ECIAI1_0601)
2. Citrate lyase alpha chain
   citrate + an acetyl-holo [citrate lyase acyl-carrier protein] + H+ → a citryl-holo [citrate lyase acyl-carrier protein] + acetate  (cytosol)
   Genes: (ECIAI1_0599) or (ECIAI1_0601)

cobalamin salvage (eukaryotic)
1. Cob(I)yrinic acid a,c-diamide adenosyltransferase
   cob(I)alamin-[corrinoid adenosyltranferase] + ATP → adenosylcob(III)alamin-[corrinoid adenosyltranferase] + triphosphate  (cytosol)
   Genes: ECIAI1_1288

superpathway of adenosylcobalamin salvage from cobinamide I
1. Cobalamin synthase
   adenosylcobinamide-GDP + α-ribazole 5'-phosphate → adenosylcobalamin 5'-phosphate + GMP + H+  (cytosol)
   Genes: ECIAI1_2073
2. alpha-ribazole phosphatase
   adenosylcobalamin 5'-phosphate + H2O → adenosylcobalamin + phosphate  (cytosol)
   Genes: ECIAI1_0622

adenosylcobalamin biosynthesis from adenosylcobinamide-GDP II
1. Cobalamin synthase
   adenosylcobinamide-GDP + α-ribazole 5'-phosphate → adenosylcobalamin 5'-phosphate + GMP + H+  (cytosol)
   Genes: ECIAI1_2073
2. alpha-ribazole phosphatase
   adenosylcobalamin 5'-phosphate + H2O → adenosylcobalamin + phosphate  (cytosol)
   Genes: ECIAI1_0622

adenosylcobalamin biosynthesis from adenosylcobinamide-GDP I
1. Cobalamin synthase
   adenosylcobinamide-GDP + α-ribazole 5'-phosphate → adenosylcobalamin 5'-phosphate + GMP + H+  (cytosol)
   Genes: ECIAI1_2073
2. alpha-ribazole phosphatase
   adenosylcobalamin 5'-phosphate + H2O → adenosylcobalamin + phosphate  (cytosol)
   Genes: ECIAI1_0622

superpathway of adenosylcobalamin salvage from cobinamide II
1. Cobalamin synthase
   adenosylcobinamide-GDP + α-ribazole 5'-phosphate → adenosylcobalamin 5'-phosphate + GMP + H+  (cytosol)
   Genes: ECIAI1_2073
2. alpha-ribazole phosphatase
   adenosylcobalamin 5'-phosphate + H2O → adenosylcobalamin + phosphate  (cytosol)
   Genes: ECIAI1_0622

UTP and CTP dephosphorylation II
1. CTP synthase
   ATP + L-glutamine + UTP + H2O → 2 H+ + ADP + phosphate + CTP + L-glutamate  (cytosol)
   Genes: ECIAI1_2888

homocysteine and cysteine interconversion
1. Cystathionine gamma-synthase
   O-succinyl-L-homoserine + L-cysteine ⇌ L-cystathionine + H+ + succinate  (cytosol)
   Genes: ECIAI1_4148
2. Beta-cystathionase
   L-cystathionine + H2O → L-homocysteine + pyruvate + ammonium  (cytosol)
   Genes: ECIAI1_3156

pyrimidine ribonucleosides salvage III
1. Pyrimidine-specific ribonucleoside hydrolase rihB
   cytidine + H2O → D-ribofuranose + cytosine  (cytosol)
   Genes: (ECIAI1_0635) or (ECIAI1_0031) or (ECIAI1_2242)
2. Cytosine deaminase
   cytosine + H+ + H2O → uracil + ammonium  (cytosol)
   Genes: ECIAI1_0339

pyrimidine nucleobases salvage II
1. Cytosine deaminase
   cytosine + H+ + H2O → uracil + ammonium  (cytosol)
   Genes: ECIAI1_0339

pyrimidine ribonucleosides salvage II
1. Cytidine deaminase
   H+ + cytidine + H2O → uridine + ammonium  (cytosol)
   Genes: ECIAI1_2220
2. Pyrimidine-specific ribonucleoside hydrolase rihB
   uridine + H2O → D-ribofuranose + uracil  (cytosol)
   Genes: (ECIAI1_0635) or (ECIAI1_0031) or (ECIAI1_2242)

pyrimidine ribonucleosides degradation
1. Cytidine deaminase
   H+ + cytidine + H2O → uridine + ammonium  (cytosol)
   Genes: ECIAI1_2220
2. Uridine phosphorylase
   phosphate + uridine ⇌ α-D-ribose-1-phosphate + uracil  (cytosol)
   Genes: ECIAI1_4026

2'-deoxy-alpha-D-ribose 1-phosphate degradation
1. D-deoxyribose 1,5-phosphomutase
   2-deoxy-α-D-ribose 1-phosphate ⇌ 2-deoxy-D-ribose 5-phosphate  (cytosol)
   Genes: ECIAI1_4606
2. Deoxyribose-phosphate aldolase
   2-deoxy-D-ribose 5-phosphate ⇌ acetaldehyde + D-glyceraldehyde 3-phosphate  (cytosol)
   Genes: ECIAI1_4604

purine deoxyribonucleosides salvage
1. Nucleoside diphosphate kinase
   dADP + ATP → dATP + ADP  (cytosol)
   Genes: ECIAI1_2570
2. Nucleoside diphosphate kinase
   dGDP + ATP → dGTP + ADP  (cytosol)
   Genes: ECIAI1_2570

D-arabinose degradation II
1. L-fucose isomerase
   D-Arabinose ⇌ D-ribulose  (cytosol)
   Genes: ECIAI1_2912

L-glucose degradation
1. 2-dehydro-3-deoxygalactonokinase
   2-dehydro-3-deoxy-D-galactonate + ATP → H+ + 2-dehydro-3-deoxy-D-galactonate 6-phosphate + ADP  (cytosol)
   Genes: ECIAI1_3872
2. 2-dehydro-3-deoxy-6-phosphogalactonate aldolase
   2-dehydro-3-deoxy-D-galactonate 6-phosphate ⇌ D-glyceraldehyde 3-phosphate + pyruvate  (cytosol)
   Genes: ECIAI1_3871

alginate degradation
1. 2-dehydro-3-deoxygluconokinase
   2-dehydro-3-deoxy-D-gluconate + ATP → H+ + 2-dehydro-3-deoxy-D-gluconate 6-phosphate + ADP  (cytosol)
   Genes: ECIAI1_3677

3,6-anhydro-alpha-L-galactopyranose degradation
1. 2-dehydro-3-deoxygluconokinase
   2-dehydro-3-deoxy-D-gluconate + ATP → H+ + 2-dehydro-3-deoxy-D-gluconate 6-phosphate + ADP  (cytosol)
   Genes: ECIAI1_3677
2. KHG/KDPG aldolase
   2-dehydro-3-deoxy-D-gluconate 6-phosphate → pyruvate + D-glyceraldehyde 3-phosphate  (cytosol)
   Genes: ECIAI1_1923

2-deoxy-D-ribose degradation I
1. Deoxyribose-phosphate aldolase
   2-deoxy-D-ribose 5-phosphate ⇌ acetaldehyde + D-glyceraldehyde 3-phosphate  (cytosol)
   Genes: ECIAI1_4604

coenzyme A biosynthesis II (eukaryotic)
1. Phosphopantetheine adenylyltransferase
   H+ + 4'-phosphopantetheine + ATP → 3'-dephospho-CoA + diphosphate  (cytosol)
   Genes: ECIAI1_3804
2. Dephospho-CoA kinase
   3'-dephospho-CoA + ATP → H+ + CoA + ADP  (cytosol)
   Genes: ECIAI1_0101

coenzyme A biosynthesis I (prokaryotic)
1. Phosphopantetheine adenylyltransferase
   H+ + 4'-phosphopantetheine + ATP → 3'-dephospho-CoA + diphosphate  (cytosol)
   Genes: ECIAI1_3804
2. Dephospho-CoA kinase
   3'-dephospho-CoA + ATP → H+ + CoA + ADP  (cytosol)
   Genes: ECIAI1_0101

guanosine deoxyribonucleotides de novo biosynthesis I
1. ribonucleoside-diphosphate reductase 2
   GDP + a reduced thioredoxin → dGDP + an oxidized thioredoxin + H2O  (cytosol)
   Genes: (ECIAI1_2771) or (ECIAI1_2772) or (ECIAI1_2312) or (ECIAI1_2313)
2. Nucleoside diphosphate kinase
   dGDP + ATP → dGTP + ADP  (cytosol)
   Genes: ECIAI1_2570

anguibactin biosynthesis
1. enterobactin synthetase
   ATP + 2,3-dihydroxybenzoate + H+ → (2,3-dihydroxybenzoyl)adenylate + diphosphate  (cytosol)
   Genes: (ECIAI1_0578) or (ECIAI1_0570)

vibriobactin biosynthesis
1. enterobactin synthetase
   ATP + 2,3-dihydroxybenzoate + H+ → (2,3-dihydroxybenzoyl)adenylate + diphosphate  (cytosol)
   Genes: (ECIAI1_0578) or (ECIAI1_0570)

vanchrobactin biosynthesis
1. enterobactin synthetase
   ATP + 2,3-dihydroxybenzoate + H+ → (2,3-dihydroxybenzoyl)adenylate + diphosphate  (cytosol)
   Genes: (ECIAI1_0578) or (ECIAI1_0570)
2. enterobactin synthetase
   L-serine + ATP + H+ → (L-seryl)adenylate + diphosphate  (cytosol)
   Genes: (ECIAI1_0578) or (ECIAI1_0570)

acinetobactin biosynthesis
1. enterobactin synthetase
   ATP + 2,3-dihydroxybenzoate + H+ → (2,3-dihydroxybenzoyl)adenylate + diphosphate  (cytosol)
   Genes: (ECIAI1_0578) or (ECIAI1_0570)

bacillibactin biosynthesis
1. enterobactin synthetase
   ATP + 2,3-dihydroxybenzoate + H+ → (2,3-dihydroxybenzoyl)adenylate + diphosphate  (cytosol)
   Genes: (ECIAI1_0578) or (ECIAI1_0570)

phosphatidate metabolism, as a signaling molecule
1. Diacylglycerol kinase
   ATP + a 1,2-diacyl-sn-glycerol → H+ + a 1,2-diacyl-sn-glycerol 3-phosphate + ADP  (cytosol)
   Genes: ECIAI1_4272

1,4-dichlorobenzene degradation
1. carboxymethylenebutenolidase
   2-chloro-trans-dienelactone + H2O → 2-chloromaleylacetate + H+  (cytosol)
   Genes: ECIAI1_4025

sophorosyloxydocosanoate deacetylation
1. 13-sophorosyloxydocosanoate 6',6''-diacetate-esterase
   13-sophorosyloxydocosanoate 6',6''-diacetate + H2O → H+ + 13-[O(2')-β-D-glucopyranosyl-β-D-glucopyranosyloxy]docosanoate O(6'')-acetate + acetate  (cytosol)
   Genes: ECIAI1_0479
2. 13-[O(2')-β-D-glucopyranosyl-β-D-glucopyranosyloxy]docosanoate O(6'')-acetate-esterase
   13-[O(2')-β-D-glucopyranosyl-β-D-glucopyranosyloxy]docosanoate O(6'')-acetate + H2O → H+ + sophorosyloxydocosanoate + acetate  (cytosol)
   Genes: ECIAI1_0479

tetrahydrofolate biosynthesis
1. Uncharacterized oxidoreductase ydgB
   a 7,8-dihydrofolate + NADPH + H+ → a tetrahydrofolate + NADP+  (cytosol)
   Genes: (ECIAI1_0050) or (ECIAI1_1656)
2. Dihydropteroate synthase
   (7,8-dihydropterin-6-yl)methyl diphosphate + 4-aminobenzoate → 7,8-dihydropteroate + diphosphate  (cytosol)
   Genes: ECIAI1_3325

NADH to dimethyl sulfoxide electron transfer
1. anaerobic dimethyl sulfoxide reductase
   a menaquinol [cytosol] + dimethyl sulfoxide [extracellular] → a menaquinone [cytosol] + H2O [extracellular] + dimethyl sulfide [extracellular]
   Genes: (ECIAI1_0936) or (ECIAI1_0935) or (ECIAI1_0934) or (ECIAI1_1639) or (ECIAI1_1640)

hydrogen to dimethyl sulfoxide electron transfer
1. anaerobic dimethyl sulfoxide reductase
   a menaquinol [cytosol] + dimethyl sulfoxide [extracellular] → a menaquinone [cytosol] + H2O [extracellular] + dimethyl sulfide [extracellular]
   Genes: (ECIAI1_0936) or (ECIAI1_0935) or (ECIAI1_0934) or (ECIAI1_1639) or (ECIAI1_1640)
2. hydrogen:menaquinone oxidoreductase
   a menaquinone [cytosol] + 2 H+ [cytosol] + H2 [extracellular] ⇌ a menaquinol [cytosol] + 2 H+ [extracellular]
   Genes: (ECIAI1_3146) or (ECIAI1_3145) or (ECIAI1_3144) or (ECIAI1_3143) or (ECIAI1_1015)

formate to dimethyl sulfoxide electron transfer
1. anaerobic dimethyl sulfoxide reductase
   a menaquinol [cytosol] + dimethyl sulfoxide [extracellular] → a menaquinone [cytosol] + H2O [extracellular] + dimethyl sulfide [extracellular]
   Genes: (ECIAI1_0936) or (ECIAI1_0935) or (ECIAI1_0934) or (ECIAI1_1639) or (ECIAI1_1640)
2. formate dehydrogenase (menaquinone)
   a menaquinone [cytosol] + 2 H+ [cytosol] + formate [extracellular] → a menaquinol [cytosol] + CO2 [extracellular] + H+ [extracellular]
   Genes: (ECIAI1_1477) or (ECIAI1_4098) or (ECIAI1_1480) or (ECIAI1_4097) or (ECIAI1_4096) or (ECIAI1_1479)

L-alanine degradation II (to D-lactate)
1. D-lactate dehydrogenase
   (R)-lactate + NAD+ ⇌ pyruvate + NADH + H+  (cytosol)
   Genes: (ECIAI1_2211) or (ECIAI1_1380)

PWY-8274
1. D-lactate dehydrogenase
   (R)-lactate + NAD+ ⇌ pyruvate + NADH + H+  (cytosol)
   Genes: (ECIAI1_2211) or (ECIAI1_1380)

PWY-8188
1. D-lactate dehydrogenase
   (R)-lactate + NAD+ ⇌ pyruvate + NADH + H+  (cytosol)
   Genes: (ECIAI1_2211) or (ECIAI1_1380)

vancomycin resistance I
1. D-lactate dehydrogenase
   (R)-lactate + NAD+ ⇌ pyruvate + NADH + H+  (cytosol)
   Genes: (ECIAI1_2211) or (ECIAI1_1380)

demethylmenaquinol-8 biosynthesis I
1. 1,4-dihydroxy-2-naphthoate octaprenyltransferase
   all-trans-octaprenyl diphosphate + 1,4-dihydroxy-2-naphthoate + H+ → demethylmenaquinol-8 + diphosphate + CO2  (cytosol)
   Genes: ECIAI1_4135

dTDP-D-olivose, dTDP-D-oliose and dTDP-D-mycarose biosynthesis
1. glucose-1-phosphate thymidylyltransferase 2
   dTTP + H+ + α-D-glucopyranose 1-phosphate → dTDP-α-D-glucose + diphosphate  (cytosol)
   Genes: ECIAI1_3976
2. dTDP-glucose 4,6-dehydratase
   dTDP-α-D-glucose → H2O + dTDP-4-dehydro-6-deoxy-α-D-glucopyranose  (cytosol)
   Genes: ECIAI1_3975

dTDP-D-desosamine biosynthesis
1. glucose-1-phosphate thymidylyltransferase 2
   dTTP + H+ + α-D-glucopyranose 1-phosphate → dTDP-α-D-glucose + diphosphate  (cytosol)
   Genes: ECIAI1_3976
2. dTDP-glucose 4,6-dehydratase
   dTDP-α-D-glucose → H2O + dTDP-4-dehydro-6-deoxy-α-D-glucopyranose  (cytosol)
   Genes: ECIAI1_3975

dTDP-D-forosamine biosynthesis
1. glucose-1-phosphate thymidylyltransferase 2
   dTTP + H+ + α-D-glucopyranose 1-phosphate → dTDP-α-D-glucose + diphosphate  (cytosol)
   Genes: ECIAI1_3976
2. dTDP-glucose 4,6-dehydratase
   dTDP-α-D-glucose → H2O + dTDP-4-dehydro-6-deoxy-α-D-glucopyranose  (cytosol)
   Genes: ECIAI1_3975

dTDP-beta-L-4-epi-vancosamine biosynthesis
1. glucose-1-phosphate thymidylyltransferase 2
   dTTP + H+ + α-D-glucopyranose 1-phosphate → dTDP-α-D-glucose + diphosphate  (cytosol)
   Genes: ECIAI1_3976
2. dTDP-glucose 4,6-dehydratase
   dTDP-α-D-glucose → H2O + dTDP-4-dehydro-6-deoxy-α-D-glucopyranose  (cytosol)
   Genes: ECIAI1_3975

dTDP-L-rhamnose biosynthesis
1. glucose-1-phosphate thymidylyltransferase 2
   dTTP + H+ + α-D-glucopyranose 1-phosphate → dTDP-α-D-glucose + diphosphate  (cytosol)
   Genes: ECIAI1_3976
2. dTDP-glucose 4,6-dehydratase
   dTDP-α-D-glucose → H2O + dTDP-4-dehydro-6-deoxy-α-D-glucopyranose  (cytosol)
   Genes: ECIAI1_3975

dTDP-D-beta-fucofuranose biosynthesis
1. glucose-1-phosphate thymidylyltransferase 2
   dTTP + H+ + α-D-glucopyranose 1-phosphate → dTDP-α-D-glucose + diphosphate  (cytosol)
   Genes: ECIAI1_3976
2. dTDP-glucose 4,6-dehydratase
   dTDP-α-D-glucose → H2O + dTDP-4-dehydro-6-deoxy-α-D-glucopyranose  (cytosol)
   Genes: ECIAI1_3975

dTDP-4-O-demethyl-beta-L-noviose biosynthesis
1. glucose-1-phosphate thymidylyltransferase 2
   dTTP + H+ + α-D-glucopyranose 1-phosphate → dTDP-α-D-glucose + diphosphate  (cytosol)
   Genes: ECIAI1_3976
2. dTDP-glucose 4,6-dehydratase
   dTDP-α-D-glucose → H2O + dTDP-4-dehydro-6-deoxy-α-D-glucopyranose  (cytosol)
   Genes: ECIAI1_3975

dTDP-alpha-D-mycaminose biosynthesis
1. glucose-1-phosphate thymidylyltransferase 2
   dTTP + H+ + α-D-glucopyranose 1-phosphate → dTDP-α-D-glucose + diphosphate  (cytosol)
   Genes: ECIAI1_3976
2. dTDP-glucose 4,6-dehydratase
   dTDP-α-D-glucose → H2O + dTDP-4-dehydro-6-deoxy-α-D-glucopyranose  (cytosol)
   Genes: ECIAI1_3975

dTDP-N-acetylthomosamine biosynthesis
1. glucose-1-phosphate thymidylyltransferase 2
   dTTP + H+ + α-D-glucopyranose 1-phosphate → dTDP-α-D-glucose + diphosphate  (cytosol)
   Genes: ECIAI1_3976
2. dTDP-glucose 4,6-dehydratase
   dTDP-α-D-glucose → H2O + dTDP-4-dehydro-6-deoxy-α-D-glucopyranose  (cytosol)
   Genes: ECIAI1_3975

dTDP-D-ravidosamine and dTDP-4-acetyl-D-ravidosamine biosynthesis
1. glucose-1-phosphate thymidylyltransferase 2
   dTTP + H+ + α-D-glucopyranose 1-phosphate → dTDP-α-D-glucose + diphosphate  (cytosol)
   Genes: ECIAI1_3976
2. dTDP-glucose 4,6-dehydratase
   dTDP-α-D-glucose → H2O + dTDP-4-dehydro-6-deoxy-α-D-glucopyranose  (cytosol)
   Genes: ECIAI1_3975

dTDP-6-deoxy-alpha-D-allose biosynthesis
1. glucose-1-phosphate thymidylyltransferase 2
   dTTP + H+ + α-D-glucopyranose 1-phosphate → dTDP-α-D-glucose + diphosphate  (cytosol)
   Genes: ECIAI1_3976
2. dTDP-glucose 4,6-dehydratase
   dTDP-α-D-glucose → H2O + dTDP-4-dehydro-6-deoxy-α-D-glucopyranose  (cytosol)
   Genes: ECIAI1_3975

dTDP-beta-L-digitoxose biosynthesis
1. glucose-1-phosphate thymidylyltransferase 2
   dTTP + H+ + α-D-glucopyranose 1-phosphate → dTDP-α-D-glucose + diphosphate  (cytosol)
   Genes: ECIAI1_3976
2. dTDP-glucose 4,6-dehydratase
   dTDP-α-D-glucose → H2O + dTDP-4-dehydro-6-deoxy-α-D-glucopyranose  (cytosol)
   Genes: ECIAI1_3975

dTDP-L-megosamine biosynthesis
1. glucose-1-phosphate thymidylyltransferase 2
   dTTP + H+ + α-D-glucopyranose 1-phosphate → dTDP-α-D-glucose + diphosphate  (cytosol)
   Genes: ECIAI1_3976
2. dTDP-glucose 4,6-dehydratase
   dTDP-α-D-glucose → H2O + dTDP-4-dehydro-6-deoxy-α-D-glucopyranose  (cytosol)
   Genes: ECIAI1_3975

dTDP-L-daunosamine biosynthesis
1. glucose-1-phosphate thymidylyltransferase 2
   dTTP + H+ + α-D-glucopyranose 1-phosphate → dTDP-α-D-glucose + diphosphate  (cytosol)
   Genes: ECIAI1_3976
2. dTDP-glucose 4,6-dehydratase
   dTDP-α-D-glucose → H2O + dTDP-4-dehydro-6-deoxy-α-D-glucopyranose  (cytosol)
   Genes: ECIAI1_3975

dTDP-3-acetamido-3,6-dideoxy-alpha-D-glucose biosynthesis
1. glucose-1-phosphate thymidylyltransferase 2
   dTTP + H+ + α-D-glucopyranose 1-phosphate → dTDP-α-D-glucose + diphosphate  (cytosol)
   Genes: ECIAI1_3976
2. dTDP-glucose 4,6-dehydratase
   dTDP-α-D-glucose → H2O + dTDP-4-dehydro-6-deoxy-α-D-glucopyranose  (cytosol)
   Genes: ECIAI1_3975

dTDP-3-acetamido-alpha-D-fucose biosynthesis
1. glucose-1-phosphate thymidylyltransferase 2
   dTTP + H+ + α-D-glucopyranose 1-phosphate → dTDP-α-D-glucose + diphosphate  (cytosol)
   Genes: ECIAI1_3976
2. dTDP-glucose 4,6-dehydratase
   dTDP-α-D-glucose → H2O + dTDP-4-dehydro-6-deoxy-α-D-glucopyranose  (cytosol)
   Genes: ECIAI1_3975

dTDP-L-mycarose biosynthesis
1. glucose-1-phosphate thymidylyltransferase 2
   dTTP + H+ + α-D-glucopyranose 1-phosphate → dTDP-α-D-glucose + diphosphate  (cytosol)
   Genes: ECIAI1_3976
2. dTDP-glucose 4,6-dehydratase
   dTDP-α-D-glucose → H2O + dTDP-4-dehydro-6-deoxy-α-D-glucopyranose  (cytosol)
   Genes: ECIAI1_3975

dTDP-N-acetylviosamine biosynthesis
1. glucose-1-phosphate thymidylyltransferase 2
   dTTP + H+ + α-D-glucopyranose 1-phosphate → dTDP-α-D-glucose + diphosphate  (cytosol)
   Genes: ECIAI1_3976
2. dTDP-glucose 4,6-dehydratase
   dTDP-α-D-glucose → H2O + dTDP-4-dehydro-6-deoxy-α-D-glucopyranose  (cytosol)
   Genes: ECIAI1_3975

dTDP-L-olivose biosynthesis
1. glucose-1-phosphate thymidylyltransferase 2
   dTTP + H+ + α-D-glucopyranose 1-phosphate → dTDP-α-D-glucose + diphosphate  (cytosol)
   Genes: ECIAI1_3976
2. dTDP-glucose 4,6-dehydratase
   dTDP-α-D-glucose → H2O + dTDP-4-dehydro-6-deoxy-α-D-glucopyranose  (cytosol)
   Genes: ECIAI1_3975

pyrimidine deoxyribonucleotides dephosphorylation
1. Deoxyuridine 5'-triphosphate nucleotidohydrolase
   dUTP + H2O → H+ + dUMP + diphosphate  (cytosol)
   Genes: ECIAI1_3811
2. CTP pyrophosphohydrolase
   5-hydroxy-CTP + H2O → 5-hydroxy-CMP + diphosphate + H+  (cytosol)
   Genes: ECIAI1_1820

colibactin biosynthesis
1. enterobactin synthetase
   L-serine + ATP + H+ → (L-seryl)adenylate + diphosphate  (cytosol)
   Genes: (ECIAI1_0578) or (ECIAI1_0570)

shinorine biosynthesis
1. enterobactin synthetase
   L-serine + ATP + H+ → (L-seryl)adenylate + diphosphate  (cytosol)
   Genes: (ECIAI1_0578) or (ECIAI1_0570)

polyphosphate metabolism
1. exopolyphosphatase
   long chain polyphosphate + H2O → long chain polyphosphate + phosphate  (cytosol)
   Genes: ECIAI1_2554
2. Polyphosphate kinase
   ATP + long chain polyphosphate ⇌ ADP + long chain polyphosphate  (cytosol)
   Genes: (ECIAI1_2736) or (ECIAI1_2553)

5,6-dimethylbenzimidazole biosynthesis I (aerobic)
1. FMN reductase
   FMN + NAD(P)H + 2 H+ → FMNH2 + NAD(P)+  (cytosol)
   Genes: (ECIAI1_0978) or (ECIAI1_1052) or (ECIAI1_4037)

formate to nitrite electron transfer
1. formate dehydrogenase (menaquinone)
   a menaquinone [cytosol] + 2 H+ [cytosol] + formate [extracellular] → a menaquinol [cytosol] + CO2 [extracellular] + H+ [extracellular]
   Genes: (ECIAI1_1477) or (ECIAI1_4098) or (ECIAI1_1480) or (ECIAI1_4097) or (ECIAI1_4096) or (ECIAI1_1479)

formate to trimethylamine N-oxide electron transfer
1. formate dehydrogenase (menaquinone)
   a menaquinone [cytosol] + 2 H+ [cytosol] + formate [extracellular] → a menaquinol [cytosol] + CO2 [extracellular] + H+ [extracellular]
   Genes: (ECIAI1_1477) or (ECIAI1_4098) or (ECIAI1_1480) or (ECIAI1_4097) or (ECIAI1_4096) or (ECIAI1_1479)

nitrate reduction III (dissimilatory)
1. formate dehydrogenase (menaquinone)
   a menaquinone [cytosol] + 2 H+ [cytosol] + formate [extracellular] → a menaquinol [cytosol] + CO2 [extracellular] + H+ [extracellular]
   Genes: (ECIAI1_1477) or (ECIAI1_4098) or (ECIAI1_1480) or (ECIAI1_4097) or (ECIAI1_4096) or (ECIAI1_1479)
2. Respiratory nitrate reductase 2
   nitrate [cytosol] + 2 H+ [cytosol] + a menaquinol [cytosol] → nitrite [cytosol] + H2O [cytosol] + a menaquinone [cytosol] + 2 H+ [extracellular]
   Genes: (ECIAI1_1470) or (ECIAI1_1471) or (ECIAI1_1468)

formaldehyde oxidation VII (THF pathway)
1. Formyltetrahydrofolate deformylase
   an N10-formyltetrahydrofolate + H2O → a tetrahydrofolate + formate + H+  (cytosol)
   Genes: ECIAI1_1252

stellatic acid biosynthesis
1. Geranyltranstransferase
   geranyl diphosphate + isopentenyl diphosphate → (2E,6E)-farnesyl diphosphate + diphosphate  (cytosol)
   Genes: ECIAI1_0421

methyl phomopsenoate biosynthesis
1. Geranyltranstransferase
   geranyl diphosphate + isopentenyl diphosphate → (2E,6E)-farnesyl diphosphate + diphosphate  (cytosol)
   Genes: ECIAI1_0421

trans, trans-farnesyl diphosphate biosynthesis
1. Geranyltranstransferase
   geranyl diphosphate + isopentenyl diphosphate → (2E,6E)-farnesyl diphosphate + diphosphate  (cytosol)
   Genes: ECIAI1_0421

bisabolene biosynthesis (engineered)
1. Geranyltranstransferase
   geranyl diphosphate + isopentenyl diphosphate → (2E,6E)-farnesyl diphosphate + diphosphate  (cytosol)
   Genes: ECIAI1_0421

all-trans-farnesol biosynthesis
1. Geranyltranstransferase
   geranyl diphosphate + isopentenyl diphosphate → (2E,6E)-farnesyl diphosphate + diphosphate  (cytosol)
   Genes: ECIAI1_0421

enterobacterial common antigen biosynthesis
1. 4-alpha-L-fucosyltransferase
   dTDP-4-acetamido-α-D-fucose + β-D-ManNAcA-(1→4)-α-D-GlcNAc-PP-Und → H+ + α-D-Fuc4NAc-(1→4)-β-D-ManNAcA-(1→4)-GlcNAc-PP-Und + dTDP  (cytosol)
   Genes: ECIAI1_3980

lactate biosynthesis (archaea)
1. L-fuculose phosphate aldolase
   L-fuculose 1-phosphate → glycerone phosphate + (S)-lactaldehyde  (cytosol)
   Genes: ECIAI1_2910

D-galactarate degradation II
1. D-galactarate dehydratase
   galactarate → 5-dehydro-4-deoxy-D-glucarate + H2O  (cytosol)
   Genes: ECIAI1_3276

D-galactose detoxification
1. Galactokinase
   α-D-galactopyranose + ATP ⇌ H+ + α-D-galactose 1-phosphate + ADP  (cytosol)
   Genes: ECIAI1_0725
2. UDP-glucose 4-epimerase
   UDP-α-D-glucose ⇌ UDP-α-D-galactose  (cytosol)
   Genes: ECIAI1_0727

pectin degradation II
1. Uronate isomerase
   aldehydo-D-galacturonate ⇌ D-tagaturonate  (cytosol)
   Genes: ECIAI1_3238

tetrahydrofolate salvage from 5,10-methenyltetrahydrofolate
1. Phosphoribosylglycinamide formyltransferase
   an N10-formyltetrahydrofolate + N1-(5-phospho-β-D-ribosyl)glycinamide ⇌ a tetrahydrofolate + N2-formyl-N1-(5-phospho-β-D-ribosyl)glycinamide + H+  (cytosol)
   Genes: ECIAI1_2552

GDP-N-formyl-alpha-D-perosamine biosynthesis
1. GDP-mannose 4,6-dehydratase
   GDP-α-D-mannose → GDP-4-dehydro-α-D-rhamnose + H2O  (cytosol)
   Genes: ECIAI1_2128

GDP-D-perosamine biosynthesis
1. GDP-mannose 4,6-dehydratase
   GDP-α-D-mannose → GDP-4-dehydro-α-D-rhamnose + H2O  (cytosol)
   Genes: ECIAI1_2128

PWY-8225
1. GDP-mannose 4,6-dehydratase
   GDP-α-D-mannose → GDP-4-dehydro-α-D-rhamnose + H2O  (cytosol)
   Genes: ECIAI1_2128

GDP-6-deoxy-D-talose biosynthesis
1. GDP-mannose 4,6-dehydratase
   GDP-α-D-mannose → GDP-4-dehydro-α-D-rhamnose + H2O  (cytosol)
   Genes: ECIAI1_2128

GDP-D-rhamnose biosynthesis
1. GDP-mannose 4,6-dehydratase
   GDP-α-D-mannose → GDP-4-dehydro-α-D-rhamnose + H2O  (cytosol)
   Genes: ECIAI1_2128

GDP-mycosamine biosynthesis
1. GDP-mannose 4,6-dehydratase
   GDP-α-D-mannose → GDP-4-dehydro-α-D-rhamnose + H2O  (cytosol)
   Genes: ECIAI1_2128

GDP-L-colitose biosynthesis
1. GDP-mannose 4,6-dehydratase
   GDP-α-D-mannose → GDP-4-dehydro-α-D-rhamnose + H2O  (cytosol)
   Genes: ECIAI1_2128

2-O-alpha-mannosyl-D-glycerate degradation
1. glycerate kinase 1
   D-glycerate + ATP → H+ + 2-phospho-D-glycerate + ADP  (cytosol)
   Genes: (ECIAI1_3272) or (ECIAI1_0516)

UDP-alpha-D-glucose biosynthesis I
1. UTP--glucose-1-phosphate uridylyltransferase
   α-D-glucopyranose 1-phosphate + H+ + UTP ⇌ UDP-α-D-glucose + diphosphate  (cytosol)
   Genes: (ECIAI1_2116) or (ECIAI1_1256)
2. Phosphoglucomutase
   α-D-glucopyranose 1-phosphate ⇌ D-glucopyranose 6-phosphate  (cytosol)
   Genes: ECIAI1_0667

D-glucarate degradation II
1. glucarate dehydratase
   D-glucarate → H2O + 5-dehydro-4-deoxy-D-glucarate  (cytosol)
   Genes: (ECIAI1_2896) or (ECIAI1_2895)

sucrose degradation III (sucrose invertase)
1. glucokinase
   D-glucopyranose + ATP → D-glucopyranose 6-phosphate + ADP + H+  (cytosol)
   Genes: ECIAI1_2454
2. glucose-6-phosphate isomerase
   D-glucopyranose 6-phosphate ⇌ β-D-fructofuranose 6-phosphate  (cytosol)
   Genes: ECIAI1_4250

trehalose degradation I (low osmolarity)
1. Trehalose-6-phosphate hydrolase
   α,α-trehalose 6-phosphate + H2O → D-glucopyranose 6-phosphate + D-glucopyranose  (cytosol)
   Genes: ECIAI1_4471
2. glucokinase
   D-glucopyranose + ATP → D-glucopyranose 6-phosphate + ADP + H+  (cytosol)
   Genes: ECIAI1_2454